Organism: Saccharomyces cerevisiae
Category: Metabolite Pathway / Metabolic

Description
The biosynthesis of cardiolipin (CL) begins in the endoplasmic reticulum. Glycerone phosphate interacts with an NADPH resulting in the release of NADP and glycerol 3-phosphate. Glycerol 3-phosphate reacts with glycerol-3-phosphate O-acyltransferase resulting in the release of 1-acyl-sn-glycerol 3-phosphate (lysophosphatidic acid or LysoPA). The resulting compound reacts with an acyl-CoA via lysophosphatidate acyltransferase, resulting in the release of a phosphatidic acid (PA or 1,2-diacyl-sn-glycerol 3-phosphate). Phosphatidic acid is transported to the mitochondrial outer membrane. Once in, it gets transported into the mitochondrial inner membrane. The phosphatidic acid reacts with cytidine triphosphate through a phosphatidate cytidyltransferase resulting in the release of a CDP-diacylglycerol (CDP-DG). The resulting compound reacts with a glycerol 3-phosphate through a CDP-diacylglycerol-glycerol-3-phosphate 3-phosphatidyltransferase resulting in the release of cytidine monophosphate and phosphatidylglycerophosphate (PGP). PGP reacts with phosphatidylglycerophosphatase GEP4 resulting in the release of phosphatidylglycerol (PG). PG reacts with a CDP-DG through a cardiolipin synthase resulting in the release of CL and cytidine monophosphate. Cardiolipin remodelling begins with the removal of an acyl chain to form 1-monolysocardiolipin (1-MLCL) via the lipase Cld1p. This is followed by the enzyme Taz1p transferring an acyl chain from a phospholipid (e.g. phosphatidylcholine) to reform cardiolipin.

Proteins
Glycerol-3-phosphate O-acyltransferase 2 (GPT2, P36148); Glycerol-3-phosphate O-acyltransferase 1 (SCT1, P32784); acyl-CoA:lyso-phospholipid acyltransferase (ALE1, Q08548); Probable 1-acyl-sn-glycerol-3-phosphate acyltransferase (SLC1, P33333); Lipase 4 (TGL4, P36165); Lysophosphatidic acid:oleoyl-CoA acyltransferase 1 (LOA1, Q06508); Lipase 5 (TGL5, Q12043); CDP-diacylglycerol--glycerol-3-phosphate 3-phosphatidyltransferase (PGS1, P25578); Phosphatidate cytidylyltransferase, mitochondrial (TAM41, P53230); Phosphatidylglycerophosphatase GEP4, mitochondrial (GEP4, P38812); Protein UPS1, mitochondrial (UPS1, Q05776); Mitochondrial distribution and morphology protein 34 (MDM34, P53083); Phosphatidate cytidylyltransferase (CDS1, P38221); Mitochondrial distribution and morphology protein 35 (MDM35, O60200); Maintenance of mitochondrial morphology protein 1 (MMM1, P41800); Mitochondrial distribution and morphology protein 10 (MDM10, P18409); Mitochondrial distribution and morphology protein 12 (MDM12, Q92328); Cardiolipin synthase (CMP-forming) (CRD1, Q07560); lipase Cldp1 (CENPK1137D_3078, N1P9W4); transacylase Taz1p (CENPK1137D_1833, N1NWI7)

Metabolites
(2E)-Hexadecenoyl-CoA; 1-MLCL(0:0/16:0/16:0/16:0); 1-palmitoylglycerol 3-phosphate; 2-MLCL(16:0/16:0/16:0/0:0); CDP-DG(10:0/14:1(9Z)); CDP-DG(22:1(9Z)/26:1(9Z)); CL(10:0/14:1(9Z)/22:1(9Z)/26:1(9Z)); Coenzyme A; Cytidine monophosphate; Cytidine triphosphate; Glycerol 3-phosphate; Glycerone phosphate; Hydrogen Ion; NADP; NADPH; PA(10:0/14:1(9Z)); PG(16:0/16:0); PGP(16:0/16:0); Palmityl-CoA; Phosphate; Pyrophosphate; Water

Reactions
1. Hydrogen Ion + Glycerone phosphate + NADPH => NADP + Glycerol 3-phosphate
2. (2E)-Hexadecenoyl-CoA + Glycerol 3-phosphate => Coenzyme A + 1-palmitoylglycerol 3-phosphate; enzyme: Glycerol-3-phosphate O-acyltransferase (GPT2, SCT1)
3. Palmityl-CoA + 1-palmitoylglycerol 3-phosphate => Coenzyme A + PA(10:0/14:1(9Z)); enzyme: oleoyl-CoA: lysophosphatidate acyltransferase (LOA1, ALE1, TGL4, SLC1, TGL5)
4. Transport: PA(10:0/14:1(9Z)) [Endoplasmic Reticulum] => PA(10:0/14:1(9Z)) [Mitochondrial Outer Membrane]; transporter: ERMES COMPLEX (MMM1, MDM12, MDM10, MDM34)
5. Transport: PA(10:0/14:1(9Z)) [Mitochondrial Outer Membrane] => PA(10:0/14:1(9Z)) [Inner Membrane]; transporter: Ups1/Mdm35p heterodimer (UPS1, MDM35)
6. Cytidine triphosphate + PA(10:0/14:1(9Z)) + Hydrogen Ion => CDP-DG(10:0/14:1(9Z)) + Pyrophosphate; enzyme: Phosphatidate cytidylyltransferase (CDS1, TAM41); EC 2.7.7.41
7. CDP-DG(10:0/14:1(9Z)) + Glycerol 3-phosphate => Cytidine monophosphate + PGP(16:0/16:0) + Hydrogen Ion; enzyme: CDP-diacylglycerol--glycerol-3-phosphate 3-phosphatidyltransferase (PGS1); EC 2.7.8.5
8. Water + PGP(16:0/16:0) => PG(16:0/16:0) + Phosphate; enzyme: Phosphatidylglycerophosphatase GEP4, mitochondrial (GEP4); EC 3.1.3.27
9. PG(16:0/16:0) + CDP-DG(22:1(9Z)/26:1(9Z)) => Cytidine monophosphate + CL(10:0/14:1(9Z)/22:1(9Z)/26:1(9Z)) + Hydrogen Ion; enzyme: Cardiolipin synthase (CMP-forming) (CRD1); EC 2.7.8.41
10. CL(10:0/14:1(9Z)/22:1(9Z)/26:1(9Z)) => CL(10:0/14:1(9Z)/22:1(9Z)/26:1(9Z)) (the change is not specified)
11. CL(10:0/14:1(9Z)/22:1(9Z)/26:1(9Z)) => 1-MLCL(0:0/16:0/16:0/16:0); enzyme: lipase Cldp1 (CENPK1137D_3078)
12. 1-MLCL(0:0/16:0/16:0/16:0) => 2-MLCL(16:0/16:0/16:0/0:0)
13. 2-MLCL(16:0/16:0/16:0/0:0) => 2-MLCL(16:0/16:0/16:0/0:0) (the change is not specified)
14. 2-MLCL(16:0/16:0/16:0/0:0) => CL(10:0/14:1(9Z)/22:1(9Z)/26:1(9Z)); enzyme: transacylase Taz1p (CENPK1137D_1833)

References
PMID 8196651, PMID 7961476, PMID 15210723, PMID 7476212, PMID 8789261, PMID 9169874, PMID 11544256, PMID 8196765, PMID 24374639, PMID 7608137, PMID 1332308, PMID 8972579, PMID 8203164

Pathway: Cardiolipin Biosynthesis CL(10:0/14:1(9Z)/22:1(9Z)/26:1(9Z)) (SMP0003937, PW004735)